One subsystem of KBase model GCF_001038625.1, a genome-scale metabolic model of Clostridium carboxidivorans P7: 10 reactions and 26 genes.
The model file names no subsystems; reactions are grouped by the subsystem or pathway that their identifiers have in BiGG, VMH, KEGG or MetaCyc, so a group may be only a fragment of its pathway.

1. oxaloacetate carboxy-lyase (pyruvate-forming), EC 1.1.1.38, 1.1.1.40, 4.1.1.112
   Oxaloacetate + H+ => CO2 + Pyruvate  (cytosol)
   Genes: Ccar_RS16850 or Ccar_RS16835

2. ATP:pyruvate,water phosphotransferase, EC 2.7.9.2
   H2O + ATP + Pyruvate => Phosphate + AMP + Phosphoenolpyruvate + 3 H+  (cytosol)
   Genes: Ccar_RS03325

3. ATP:pyruvate,phosphate phosphotransferase, EC 2.7.9.1
   ATP + Phosphate + Pyruvate <=> PPi + AMP + Phosphoenolpyruvate + 2 H+  (cytosol)
   Genes: Ccar_RS04415 and Ccar_RS23680

4. (S)-Lactate:ferricytochrome-c 2-oxidoreductase, EC 1.1.2.3
   2 Cytochrome c3+ + L-Lactate <=> Pyruvate + 2 H+ + 2 Cytochrome c2+  (cytosol)
   Genes: Ccar_RS25765 and Ccar_RS08935

5. Acetyl-CoA:formate C-acetyltransferase, EC 2.3.1.54
   Acetyl-CoA + Formate <=> CoA + Pyruvate  (cytosol)
   Genes: (Ccar_RS04680 and Ccar_RS15110 and Ccar_RS09820 and Ccar_RS13420 and Ccar_RS18085 and Ccar_RS19030 and Ccar_RS15590) or (Ccar_RS04685 and Ccar_RS15105 and Ccar_RS09825 and Ccar_RS13425 and Ccar_RS15580 and Ccar_RS19025)

6. Acetyl phosphate phosphohydrolase, EC 3.6.1.7
   H2O + Acetylphosphate => Phosphate + Acetate + H+  (cytosol)
   Genes: Ccar_RS07840

7. (R)-S-Lactoylglutathione hydrolase, EC 3.1.2.6
   H2O + (R)-S-Lactoylglutathione => GSH + H+ + D-Lactate  (cytosol)
   Genes: Ccar_RS17040

8. (R)-S-Lactoylglutathione methylglyoxal-lyase (isomerizing), EC 4.4.1.5
   (R)-S-Lactoylglutathione <=> GSH + 2-Oxopropanal  (cytosol)
   Genes: Ccar_RS13640

9. acetyl-CoA:glyoxylate C-acetyltransferase (thioester-hydrolysing, carboxymethyl-forming), EC 2.3.3.9, 4.1.3.2
   H2O + Acetyl-CoA + Glyoxalate => CoA + H+ + L-Malate  (cytosol)

10. (S)-Malate:NADP+ oxidoreductase(oxaloacetate-decarboxylating), EC 1.1.1.40
   NADP + L-Malate => NADPH + CO2 + Pyruvate  (cytosol)
   Genes: Ccar_RS11500 and Ccar_RS12650 and Ccar_RS22060

Genes: Ccar_RS03325, Ccar_RS16850, Ccar_RS16835, Ccar_RS25765, Ccar_RS08935, Ccar_RS04415, Ccar_RS23680, Ccar_RS07840, Ccar_RS11500, Ccar_RS12650, Ccar_RS22060, Ccar_RS17040, Ccar_RS04680, Ccar_RS15110, Ccar_RS09820, Ccar_RS13420, Ccar_RS18085, Ccar_RS19030, Ccar_RS15590, Ccar_RS04685, Ccar_RS15105, Ccar_RS09825, Ccar_RS13425, Ccar_RS15580, Ccar_RS19025, Ccar_RS13640

Subsystem: Pyruvate metabolism